Co-Culture Model (esig626/Metabolic_Networks): Glutathione metabolism
Organism: an organism or community that the file does not name
7 reactions.
The model file names no subsystems; reactions are grouped by the subsystem or pathway that their identifiers have in BiGG, VMH, KEGG or MetaCyc, so a group may be only a fragment of its pathway.

1. GTHP
   2 Reduced glutathione + Hydrogen peroxide ⇌ Oxidized glutathione + 2 H2O  (cytoplasm)

2. Glutathione peroxidase (GTHPe), EC 1.11.1.9
   2 Reduced glutathione + Hydrogen peroxide ⇌ Oxidized glutathione + 2 H2O  (extracellular)

3. Glutathione peroxidase  mitochondria (GTHPm), EC 1.11.1.9
   2 Reduced glutathione + Hydrogen peroxide ⇌ Oxidized glutathione + 2 H2O  (mitochondrion)

4. Alanyl aminopeptidase (cys-gly) (e) (AMPTASECGe), EC 3.4.11.1, 3.4.11.2, 3.4.11.23
   Cys Gly C5H10N2O3S + H2O ⇌ L-Cysteine + Glycine  (extracellular)

5. Gamma-glutamylcyclotransferase (GGLUCT)
   5 L Glutamyl L alanine C8H13N2O5 [extracellular] ⇌ 5-Oxoproline [cytoplasm] + L-Alanine [cytoplasm]

6. OPAHir
   5-Oxoproline + ATP C10H12N5O13P3 + 2 H2O ⇌ ADP C10H12N5O10P2 + L-Glutamate + H+ + Phosphate  (cytoplasm)

7. G-glutamyltransferase (e) (GTMLTe)
   L-Alanine [cytoplasm] + Reduced glutathione [cytoplasm] ⇌ Cys Gly C5H10N2O3S [extracellular] + 5 L Glutamyl L alanine C8H13N2O5 [extracellular]